Path2Models BMID000000142424: Aflatoxin biosynthesis
Organism: Nitrososphaera gargensis (strain Ga9.2)
1 reaction and 1 gene.
The model assigns no subsystems; reactions are grouped by the KEGG pathway of their KEGG reaction, so a group may be only a fragment of its pathway. Arrows are two-way because the pipeline did not curate directions.

- H(+) + malonyl-CoA(5-) + ADP + phosphate ⇌ acetyl-CoA(4-) + ATP + bicarbonate in the intracellular. Acetyl-CoA:carbon-dioxide ligase (ADP-forming) (EC 6.4.1.2), encoded by NGAR_RS00895 [Ngar_c01880]. KEGG R00742.